Bifidobacterium shunt in an organism or community that the file does not name
Subsystem of filtered-Reactions.tbl (DriesClose/Validation-PaRMMoSaHN), a genome-scale metabolic model of an organism or community that the file does not name. It holds 21 reactions and 11 genes.

1. ATP:acetate phosphotransferase (rxn00225_c0), EC 2.7.2.1
   ATP + Acetate <-> ADP + Acetylphosphate  (cytosol)
   Genes: OCPOBL_05090

2. 2-phospho-D-glycerate hydro-lyase (phosphoenolpyruvate-forming) (rxn00459_c0), EC 4.2.1.11
   2-Phospho-D-glycerate <-> H2O + Phosphoenolpyruvate  (cytosol)
   Genes: OCPOBL_03835

3. ATP:pyruvate 2-O-phosphotransferase (rxn00148_c0), EC 2.7.1.40
   H+ + ADP + Phosphoenolpyruvate -> Pyruvate + ATP  (cytosol)
   Genes: OCPOBL_28815

4. (S)-Lactate:NAD+ oxidoreductase (rxn00499_c0), EC 1.1.1.27
   NAD + L-Lactate <-> Pyruvate + H+ + NADH  (cytosol)
   Genes: OCPOBL_23120 or OCPOBL_24750

5. GTP:pyruvate 2-O-phosphotransferase (rxn00304_c0), EC 2.7.1.40
   H+ + Phosphoenolpyruvate + GDP -> Pyruvate + GTP  (cytosol)
   Genes: OCPOBL_28815

6. CTP:pyruvate 2-O-phosphotransferase (rxn00411_c0), EC 2.7.1.40
   H+ + Phosphoenolpyruvate + CDP -> Pyruvate + CTP  (cytosol)
   Genes: OCPOBL_28815

7. UTP:pyruvate 2-O-phosphotransferase (rxn00460_c0), EC 2.7.1.40
   H+ + UDP + Phosphoenolpyruvate -> Pyruvate + UTP  (cytosol)
   Genes: OCPOBL_28815

8. ITP:pyruvate 2-O-phosphotransferase (rxn00517_c0), EC 2.7.1.40
   H+ + Phosphoenolpyruvate + IDP -> Pyruvate + ITP  (cytosol)
   Genes: OCPOBL_28815

9. dATP:pyruvate 2-O-phosphotransferase (rxn00840_c0), EC 2.7.1.40
   H+ + Phosphoenolpyruvate + dADP -> Pyruvate + dATP  (cytosol)
   Genes: OCPOBL_28815

10. dGTP:pyruvate 2-O-phosphotransferase (rxn01354_c0), EC 2.7.1.40
   H+ + Phosphoenolpyruvate + dGDP -> Pyruvate + dGTP  (cytosol)
   Genes: OCPOBL_28815

11. NTP:pyruvate O2-phosphotransferase (rxn01667_c0), EC 2.7.1.40
   H+ + Phosphoenolpyruvate + NDP -> Pyruvate + NTP  (cytosol)
   Genes: OCPOBL_28815

12. D-glucose-6-phosphate aldose-ketose-isomerase (rxn00558_c0), EC 5.3.1.9
   D-glucose-6-phosphate <-> D-fructose-6-phosphate  (cytosol)
   Genes: OCPOBL_16605 or OCPOBL_20340

13. sedoheptulose-7-phosphate:D-glyceraldehyde-3-phosphate glyceronetransferase (rxn01333_c0), EC 2.2.1.2
   Glyceraldehyde3-phosphate + Sedoheptulose7-phosphate <-> D-fructose-6-phosphate + D-Erythrose4-phosphate  (cytosol)
   Genes: OCPOBL_22925

14. beta-D-Glucose 6-phosphate ketol-isomerase (rxn02380_c0), EC 5.3.1.9
   beta-D-Glucose 6-phosphate <-> D-fructose-6-phosphate  (cytosol)
   Genes: OCPOBL_16605 or OCPOBL_20340

15. D-Glyceraldehyde-3-phosphate:NAD+ oxidoreductase(phosphorylating) (rxn00781_c0), EC 1.2.1.12
   Phosphate + NAD + Glyceraldehyde3-phosphate <-> H+ + NADH + 1,3-Bisphospho-D-glycerate  (cytosol)
   Genes: OCPOBL_03755

16. ATP:3-phospho-D-glycerate 1-phosphotransferase (rxn01100_c0), EC 2.7.2.3
   ATP + 3-Phosphoglycerate <-> ADP + 1,3-Bisphospho-D-glycerate  (cytosol)
   Genes: OCPOBL_03760

17. 2-Phospho-D-glycerate 2,3-phosphomutase (rxn01106_c0), EC 5.4.2.12
   2-Phospho-D-glycerate <-> 3-Phosphoglycerate  (cytosol)
   Genes: OCPOBL_03795

18. alpha-D-Glucose 6-phosphate ketol-isomerase (rxn01977_c0), EC 5.3.1.9
   D-glucose-6-phosphate <-> beta-D-Glucose 6-phosphate  (cytosol)
   Genes: OCPOBL_16605 or OCPOBL_20340

19. 3-Mercaptolactate:NAD+ oxidoreductase (rxn02228_c0), EC 1.1.1.27
   NAD + 3-Mercaptolactate <-> H+ + NADH + Mercaptopyruvate  (cytosol)
   Genes: OCPOBL_23120 or OCPOBL_24750

20. 3-Phospho-D-erythronate hydro-lyase (rxn02936_c0), EC 4.2.1.11
   3-Phospho-D-erythronate <-> H2O + Phosphoenol-4-deoxy-3-tetrulosonate  (cytosol)
   Genes: OCPOBL_03835

21. alpha-D-Glucose 6-phosphate ketol-isomerase (rxn15364_c0), EC 5.3.1.9
   6-O-phosphonato-alpha-D-glucopyranose <-> 6-O-phosphonato-beta-D-fructofuranose  (cytosol)
   Genes: OCPOBL_16605 or OCPOBL_20340